One subsystem of Gut microbiome atlas model msp_0522, a genome-scale metabolic model of Anaerotruncus colihominis (metagenomic species pangenome msp_0522): 9 reactions.
The model file names no subsystems; reactions are grouped by the subsystem or pathway that their identifiers have in BiGG, VMH, KEGG or MetaCyc, so a group may be only a fragment of its pathway.

1. 5,6-dihydro-5-fluorouracil amidohydrolase, EC 3.5.2.2
   H2O + 5-Fluorodihydrouracil → H+ + 2-Fluoro-3-ureidopropionic acid  (cytosol)

2. 5-fluorouridine:phosphate alpha-D-ribosyltransferase, EC 2.4.2.3
   Ribose 1-phosphate + 5-FU ⇌ Phosphate + H+ + 5-Fluorouridine  (cytosol)

3. ATP:5-fluorouridine 5'-phosphotransferase, EC 2.7.1.48
   ATP + 5-Fluorouridine ⇌ ADP + 5-Fluorouridine monophosphate  (cytosol)

4. 5-fluorouridine monophosphate:diphosphate, EC 2.4.2.10
   PRPP + 5-FU → PPi + 5-Fluorouridine monophosphate  (cytosol)

5. 6-thioinosine 5'-monophosphate:diphosphate, EC 2.4.2.8
   PRPP + Mercaptopurine ⇌ PPi + 6-Thioinosine 5'-monophosphate  (cytosol)

6. 6-thioinosine 5'-monophosphate:NAD+ oxidoreductase, EC 1.1.1.205
   H2O + NAD + 6-Thioinosine 5'-monophosphate ⇌ NADH + H+ + 6-Thioxanthine 5'-monophosphate  (cytosol)

7. 6-methylthiopurine 5'-monophosphate ribonucleotide:diphosphate, EC 2.4.2.8
   PRPP + 6-Methylmercaptopurine → PPi + 6-Methylthioinosine-5'-monophosphate  (cytosol)

8. 6-thioguanosine monophosphate:diphosphate, EC 2.4.2.8
   PRPP + Thioguanine ⇌ PPi + 6-Thioguanosine monophosphate  (cytosol)

9. 6-thioxanthine 5'-monophosphate:L-glutamine amido-ligase, EC 6.3.5.2
   PPi + AMP + L-Glutamate + H+ + 6-Thioguanosine monophosphate → H2O + ATP + L-Glutamine + 6-Thioxanthine 5'-monophosphate  (cytosol)

Subsystem: Drug metabolism - other enzymes